output_orthofinder_from_UTI89 (PaulineGHG/aucomana): pyrimidine deoxyribonucleotides de novo biosynthesis II
Organism: an organism or community that the file does not name
7 reactions and 8 genes.

reaction | equation | compartment | EC | gene rule | PMID
NrdD subunit of ribonucleoside-triphosphate reductase and anaerobic nucleoside-triphosphate reductase activating system | formate + CTP + H+ → dCTP + CO2 + H2O | cytosol | - | ECIAI1_4470 | -
2'-deoxycytidine 5'-triphosphate deaminase | H+ + dCTP + H2O → ammonium + dUTP | cytosol | - | ECIAI1_2141 | -
deoxyuridine 5'-triphosphate nucleotidohydrolase | dUTP + H2O → H+ + dUMP + diphosphate | cytosol | - | ECIAI1_3811 | -
thymidylate synthetase | a 5,10-methylenetetrahydrofolate + dUMP → dTMP + a 7,8-dihydrofolate | cytosol | - | (ECIAI1_4041) or (ECIAI1_2935) | -
putative thymidylate kinase | ATP + dTMP → ADP + dTDP | cytosol | - | (ECIAI1_1132) or (ECIAI1_1133) | -
nucleoside diphosphate kinase | dTDP + ATP → dTTP + ADP | cytosol | - | ECIAI1_2570 | -
NrdD subunit of ribonucleoside-triphosphate reductase and anaerobic nucleoside-triphosphate reductase activating system | formate + UTP + H+ → dUTP + CO2 + H2O | cytosol | - | ECIAI1_4470 | -

Genes: ECIAI1_2141, ECIAI1_2570, ECIAI1_1132, ECIAI1_1133, ECIAI1_3811, ECIAI1_4470, ECIAI1_4041, ECIAI1_2935